SRR9275512.asm1 (Gibbons-Lab/2021_microbiome_course_data): Folate biosynthesis
Organism: an organism or community that the file does not name
5 reactions and 3 genes.
The model file names no subsystems; reactions are grouped by the subsystem or pathway that their identifiers have in BiGG, VMH, KEGG or MetaCyc, so a group may be only a fragment of its pathway.

- Folate + H+ + NADH → 7,8-Dihydrofolate + NAD+ in the cytosol. Dihydrofolate:NAD+ oxidoreductase (EC 1.5.1.3), encoded by k141_31_142.
- Dihydroneopterin → 2 Amino 4 hydroxy 6 hydroxymethyl 7 8 dihydropteridine + Glycolaldehyde in the cytosol. Dihydroneopterin aldolase, encoded by k141_31_128.
- 2 Amino 4 hydroxy 6 hydroxymethyl 7 8 dihydropteridine + 4-Aminobenzoate → Dihydropteroate + H2O in the cytosol. Dihydropteroate synthase, encoded by k141_31_129.
- Folate + 2 H+ + 2 NADH → 2 NAD+ + 5,6,7,8-Tetrahydrofolate in the cytosol. 5,6,7,8-Tetrahydrofolate:NAD+ oxidoreductase (EC 1.5.1.3), encoded by k141_31_142.
- Folate + 2 H+ + 2 NADPH → 2 NADP+ + 5,6,7,8-Tetrahydrofolate in the cytosol. 5,6,7,8-Tetrahydrofolate:NADP+ oxidoreductase (EC 1.5.1.3), encoded by k141_31_142.